One subsystem of gapfilled_cpd15560_c0 (C-CoMP-STC/GEM-mit1002), a genome-scale metabolic model of an organism or community that the file does not name: 3 reactions and 1 gene.
The model file names no subsystems; reactions are grouped by the subsystem or pathway that their identifiers have in BiGG, VMH, KEGG or MetaCyc, so a group may be only a fragment of its pathway.

1. 1D-myo-Inositol 1-phosphate phosphohydrolase, EC 3.1.3.25
   H2O + Inositol 1-phosphate → Phosphate + L-Inositol  (cytosol)
   Genes: 2709

2. 1D-myo-Inositol 4-phosphate phosphohydrolase, EC 3.1.3.25
   H2O + Inositol 4-phosphate → Phosphate + L-Inositol  (cytosol)
   Genes: 2709

3. 3D-(3,5/4)-Trihydroxycyclohexane-1,2-dione acylhydrolase (decyclizing), EC 3.7.1.-, 3.7.1.22
   H+ + 5-Deoxy glucuronic acid → H2O + DKDI  (cytosol)

Subsystem: Inositol phosphate metabolism